P2_D5 (Mvgnu/glyclact): Fatty Acid Degradation
Organism: an organism or community that the file does not name
3 reactions and 1 gene.
The model file names no subsystems; reactions are grouped by the subsystem or pathway that their identifiers have in BiGG, VMH, KEGG or MetaCyc, so a group may be only a fragment of its pathway.

reaction | equation | compartment | EC | gene rule | PMID
Acyl-CoA dehydrogenase (hexanoyl-CoA) | H+ + Trans-Hex-2-enoyl-CoA + NADH <=> Hexanoyl-CoA (n-C6:0CoA) + NAD+ | cytosol | 1.3.1.44 | NAIGPMMC_04211 | -
Acyl-CoA dehydrogenase (octanoyl-CoA) | NAD+ + Octanoyl-CoA (n-C8:0CoA) <=> H+ + NADH + Trans-Oct-2-enoyl-CoA | cytosol | 1.3.99.3 | NAIGPMMC_04211 | -
Acyl-CoA dehydrogenase (tetradecanoyl-CoA) | NAD+ + Tetradecanoyl-CoA (n-C14:0CoA) <=> H+ + NADH + Trans-Tetradec-2-enoyl-CoA | cytosol | 1.3.99.3 | NAIGPMMC_04211 | -